Pathway: Nucleotide metabolism - Xenorhabdus bovienii CS03
KEGG pathway xbv01232
Organism: Xenorhabdus bovienii CS03 (Prokaryotes > Bacteria > Enterobacteria > Xenorhabdus)
The steps and any description are KEGG's general ones. This genome's genes are matched to them by orthology.
Class: Pathway map

## Deoxyribonucleotide biosynthesis, ADP/GDP/CDP/UDP => dATP/dGTP/dCTP/dUTP (module M00053, complete in this genome)
1) ADP => dADP. dADP + Thioredoxin disulfide + H2O <=> Thioredoxin + ADP (R02017, EC 1.17.4.1). Catalysed by ribonucleoside-diphosphate reductase alpha chain: nrdA (XBW1_2761); ribonucleoside-diphosphate reductase beta chain: nrdB (XBW1_2759).
2) dADP <=> dATP. ATP + dADP <=> ADP + dATP (R01137, EC 2.7.4.6). Catalysed by nucleoside-diphosphate kinase: ndk (XBW1_1790).
3) New starting compound: GDP => dGDP. dGDP + Thioredoxin disulfide + H2O <=> GDP + Thioredoxin (R02019, EC 1.17.4.1). Catalysed by ribonucleoside-diphosphate reductase alpha chain: nrdA; ribonucleoside-diphosphate reductase beta chain: nrdB.
4) dGDP <=> dGTP. ATP + dGDP <=> ADP + dGTP (R01857, EC 2.7.4.6). Catalysed by nucleoside-diphosphate kinase: ndk.
5) New starting compound: CDP => dCDP. dCDP + Thioredoxin disulfide + H2O <=> Thioredoxin + CDP (R02024, EC 1.17.4.1). Catalysed by ribonucleoside-diphosphate reductase alpha chain: nrdA; ribonucleoside-diphosphate reductase beta chain: nrdB.
6) dCDP <=> dCTP. ATP + dCDP <=> ADP + dCTP (R02326, EC 2.7.4.6). Catalysed by nucleoside-diphosphate kinase: ndk.
7) New starting compound: UDP <=> dUDP. dUDP + Thioredoxin disulfide + H2O <=> Thioredoxin + UDP (R02018, EC 1.17.4.1). Catalysed by ribonucleoside-diphosphate reductase alpha chain: nrdA; ribonucleoside-diphosphate reductase beta chain: nrdB.
8) dUDP <=> dUTP. ATP + dUDP <=> ADP + dUTP (R02331, EC 2.7.4.6). Catalysed by nucleoside-diphosphate kinase: ndk.

## Pyrimidine deoxyribonucleotide biosynthesis, UDP => dTTP (module M00938, complete in this genome)
1) UDP <=> dUDP. Reaction R02018 (nrdA, nrdB), as in step 7 of module M00053.
2) dUDP <=> dUTP. Reaction R02331 (ndk), as in step 8 of module M00053.
3) dUTP => dUMP. dUTP + H2O <=> dUMP + Diphosphate (R02100, EC 3.6.1.23). Catalysed by dUTP diphosphatase: dut (XBW1_4709).
4) dUMP => dTMP. dUMP + 5,10-Methylenetetrahydrofolate <=> Dihydrofolate + dTMP (R02101, EC 2.1.1.45). Catalysed by thymidylate synthase: thyA (XBW1_4214).
5) dTMP => dTDP. ATP + dTMP <=> ADP + dTDP (R02094, EC 2.7.4.9). Catalysed by dTMP kinase: tmk (XBW1_2484).
6) dTDP <=> dTTP. ATP + dTDP <=> ADP + dTTP (R02093, EC 2.7.4.6). Catalysed by nucleoside-diphosphate kinase: ndk.

## Guanine ribonucleotide biosynthesis, IMP => GDP,GTP (module M00050, complete in this genome)
1) IMP => Xanthosine 5'-phosphate. IMP + NAD+ + H2O <=> Xanthosine 5'-phosphate + NADH + H+ (R01130, EC 1.1.1.205). Catalysed by IMP dehydrogenase: guaB (XBW1_2375).
2) Xanthosine 5'-phosphate => GMP. ATP + Xanthosine 5'-phosphate + Ammonia <=> AMP + Diphosphate + GMP (R01230, EC 6.3.5.2). Catalysed by GMP synthase (glutamine-hydrolysing): guaA (XBW1_2374). Alternatively: ATP + Xanthosine 5'-phosphate + L-Glutamine + H2O <=> AMP + Diphosphate + GMP + L-Glutamate (R01231, EC 6.3.5.2). Catalysed by GMP synthase (glutamine-hydrolysing): guaA.
3) GMP <=> GDP. ATP + GMP <=> ADP + GDP (R00332, EC 2.7.4.8). Catalysed by guanylate kinase: gmk (XBW1_0266).
4) GDP <=> GTP. ATP + GDP <=> ADP + GTP (R00330, EC 2.7.4.6). Catalysed by nucleoside-diphosphate kinase: ndk.

## Pyrimidine ribonucleotide biosynthesis, UMP => UDP/UTP,CDP/CTP (module M00052, complete in this genome)
1) UMP <=> UDP. ATP + UMP <=> ADP + UDP (R00158, EC 2.7.4.22). Catalysed by uridylate kinase: pyrH (XBW1_4170).
2) UDP <=> UTP. ATP + UDP <=> ADP + UTP (R00156, EC 2.7.4.6). Catalysed by nucleoside-diphosphate kinase: ndk.
3) UTP => CTP. ATP + UTP + Ammonia <=> ADP + Orthophosphate + CTP (R00571, EC 6.3.4.2). Catalysed by CTP synthase: pyrG (XBW1_3957). Alternatively: ATP + UTP + L-Glutamine + H2O <=> ADP + Orthophosphate + CTP + L-Glutamate (R00573, EC 6.3.4.2). Catalysed by CTP synthase: pyrG.
4) CTP <=> CDP. ATP + CDP <=> ADP + CTP (R00570, EC 2.7.4.6). Catalysed by nucleoside-diphosphate kinase: ndk.

## Adenine ribonucleotide biosynthesis, IMP => ADP,ATP (module M00049, complete in this genome)
1) IMP => N6-(1,2-Dicarboxyethyl)-AMP. GTP + IMP + L-Aspartate <=> GDP + Orthophosphate + N6-(1,2-Dicarboxyethyl)-AMP (R01135, EC 6.3.4.4). Catalysed by adenylosuccinate synthase: purA (XBW1_4455).
2) N6-(1,2-Dicarboxyethyl)-AMP => AMP. N6-(1,2-Dicarboxyethyl)-AMP <=> Fumarate + AMP (R01083, EC 4.3.2.2). Catalysed by adenylosuccinate lyase: purB (XBW1_2462).
3) AMP <=> ADP. ATP + AMP <=> 2 ADP (R00127, EC 2.7.4.3). Catalysed by adenylate kinase: adk (XBW1_0907).
4) ADP <=> ATP. ATP + NDP <=> ADP + Nucleoside triphosphate (R00331, EC 2.7.4.6). Catalysed by nucleoside-diphosphate kinase: ndk.

## Adenine ribonucleotide degradation, AMP => Urate (module M00958, partly present)
1) AMP => IMP. Reaction R00181. No gene is listed for this step.
2) IMP => Inosine. IMP + H2O <=> Inosine + Orthophosphate (R01126, EC 3.1.3.5). Catalysed by 5'-nucleotidase: XBW1_0999; 5'/3'-nucleotidase: surE (XBW1_4040); 5'-nucleotidase / UDP-sugar diphosphatase: ushA (XBW1_0901).
3) From the substrate of step 1: AMP => Adenosine. AMP + H2O <=> Adenosine + Orthophosphate (R00183, EC 3.1.3.5). Catalysed by 5'-nucleotidase: XBW1_0999; 5'/3'-nucleotidase: surE; 5'-nucleotidase / UDP-sugar diphosphatase: ushA.
4) Adenosine => Inosine. Adenosine + H2O <=> Inosine + Ammonia (R01560, EC 3.5.4.4). Catalysed by adenosine deaminase: add (XBW1_2062); purine-nucleoside/S-methyl-5'-thioadenosine phosphorylase / adenosine deaminase: XBW1_3626.
5) Inosine <=> Hypoxanthine. Inosine + Orthophosphate <=> Hypoxanthine + alpha-D-Ribose 1-phosphate (R01863, EC 2.4.2.1). Catalysed by purine-nucleoside phosphorylase: punA (XBW1_4302); purine-nucleoside phosphorylase: deoD (XBW1_1121); purine-nucleoside/S-methyl-5'-thioadenosine phosphorylase / adenosine deaminase: XBW1_3626.
6) Hypoxanthine => Xanthine. Reaction R01768 or R01769. No gene is listed for this step.
7) Xanthine => Urate. Reaction R02103 or R02107. No gene is listed for this step.

## Guanine ribonucleotide degradation, GMP => Urate (module M00959, partly present)
1) GMP => Guanosine. GMP + H2O <=> Guanosine + Orthophosphate (R01227, EC 3.1.3.5). Catalysed by 5'-nucleotidase: XBW1_0999; 5'/3'-nucleotidase: surE; 5'-nucleotidase / UDP-sugar diphosphatase: ushA.
2) Guanosine <=> Guanine. Guanosine + Orthophosphate <=> Guanine + alpha-D-Ribose 1-phosphate (R02147, EC 2.4.2.1). Catalysed by purine-nucleoside phosphorylase: punA; purine-nucleoside phosphorylase: deoD; purine-nucleoside/S-methyl-5'-thioadenosine phosphorylase / adenosine deaminase: XBW1_3626.
3) Guanine => Xanthine. Reaction R01676. No gene is listed for this step.
4) Xanthine => Urate. Reaction R02103 or R02107. No gene is listed for this step.

## Further reactions
* AMP => Adenine. AMP + H2O <=> Adenine + D-Ribose 5-phosphate (R00182, EC 3.2.2.4). Catalysed by pyrimidine/purine-5'-nucleotide nucleosidase: ygdH (XBW1_4188).
* Adenine <=> AMP. AMP + Diphosphate <=> Adenine + 5-Phospho-alpha-D-ribose 1-diphosphate (R00190, EC 2.4.2.7). Catalysed by adenine phosphoribosyltransferase: apt (XBW1_0914).
* Hypoxanthine => IMP. IMP + Diphosphate <=> Hypoxanthine + 5-Phospho-alpha-D-ribose 1-diphosphate (R01132, EC 2.4.2.8). Catalysed by hypoxanthine phosphoribosyltransferase: hpt (XBW1_3994).
* dGTP => Deoxyguanosine. dGTP + H2O <=> Deoxyguanosine + Triphosphate (R01856, EC 3.1.5.1). Catalysed by dGTPase: dgt (XBW1_3962).
* dGMP => Deoxyguanosine. dGMP + H2O <=> Deoxyguanosine + Orthophosphate (R01968, EC 3.1.3.5, 3.1.3.89). Catalysed by 5'-nucleotidase: XBW1_0999; 5'/3'-nucleotidase: surE; 5'-deoxynucleotidase: XBW1_3154; 5'-nucleotidase / UDP-sugar diphosphatase: ushA.
* Deoxyguanosine <=> Guanine. Deoxyguanosine + Orthophosphate <=> Guanine + 2-Deoxy-D-ribose 1-phosphate (R01969, EC 2.4.2.1). Catalysed by purine-nucleoside phosphorylase: punA; purine-nucleoside phosphorylase: deoD.
* Guanine => GMP. GMP + Diphosphate <=> Guanine + 5-Phospho-alpha-D-ribose 1-diphosphate (R01229, EC 2.4.2.22, 2.4.2.8). Catalysed by hypoxanthine phosphoribosyltransferase: hpt; xanthine phosphoribosyltransferase: gpt (XBW1_3656).
* dGMP <=> dGDP. ATP + dGMP <=> ADP + dGDP (R02090, EC 2.7.4.8). Catalysed by guanylate kinase: gmk.
* CMP => Cytosine. CMP + H2O <=> Cytosine + D-Ribose 5-phosphate (R00510, EC 3.2.2.10). Catalysed by pyrimidine/purine-5'-nucleotide nucleosidase: ygdH.
* Uracil => UMP. UMP + Diphosphate <=> Uracil + 5-Phospho-alpha-D-ribose 1-diphosphate (R00966, EC 2.4.2.9). Catalysed by uracil phosphoribosyltransferase: upp (XBW1_2402).
* UMP => Uridine. UMP + H2O <=> Uridine + Orthophosphate (R00963, EC 3.1.3.5). Catalysed by 5'-nucleotidase: XBW1_0999; 5'/3'-nucleotidase: surE; 5'-nucleotidase / UDP-sugar diphosphatase: ushA.
* Uridine => UMP. ATP + Uridine <=> ADP + UMP (R00964, EC 2.7.1.48). Catalysed by uridine kinase: udk (XBW1_3391).
* UMP => Uracil. UMP + H2O <=> Uracil + D-Ribose 5-phosphate (R12955, EC 3.2.2.10). Catalysed by pyrimidine/purine-5'-nucleotide nucleosidase: ygdH.
* Uridine => UMP. GTP + Uridine <=> GDP + UMP (R00968, EC 2.7.1.48). Catalysed by uridine kinase: udk.
* Uridine => Uracil. Uridine + H2O <=> Uracil + D-Ribose (R01080, EC 3.2.2.3). Catalysed by inosine/uridine nucleosidase: IUNH (XBW1_1138).
* Uridine <=> Uracil. Uridine + Orthophosphate <=> Uracil + alpha-D-Ribose 1-phosphate (R01876, EC 2.4.2.3). Catalysed by uridine phosphorylase: udp (XBW1_4081).
* CMP => Cytidine. CMP + H2O <=> Cytidine + Orthophosphate (R00511, EC 3.1.3.5). Catalysed by 5'-nucleotidase: XBW1_0999; 5'/3'-nucleotidase: surE; 5'-nucleotidase / UDP-sugar diphosphatase: ushA.
* Cytidine => CMP. ATP + Cytidine <=> ADP + CMP (R00513, EC 2.7.1.48). Catalysed by uridine kinase: udk.
* CMP <=> CDP. ATP + CMP <=> ADP + CDP (R00512, EC 2.7.4.25). Catalysed by CMP/dCMP kinase: cmk (XBW1_3324).
* Cytidine => CMP. GTP + Cytidine <=> GDP + CMP (R00517, EC 2.7.1.48). Catalysed by uridine kinase: udk.
* Cytidine => Uridine. Cytidine + H2O <=> Uridine + Ammonia (R01878, EC 3.5.4.5). Catalysed by cytidine deaminase: cdd (XBW1_3397).
* dUMP => dUDP. ATP + dUMP <=> ADP + dUDP (R02098, EC 2.7.4.9). Catalysed by dTMP kinase: tmk.
* dUMP => Deoxyuridine. dUMP + H2O <=> Deoxyuridine + Orthophosphate (R02102, EC 3.1.3.5, 3.1.3.89). Catalysed by 5'-nucleotidase: XBW1_0999; 5'/3'-nucleotidase: surE; 5'-deoxynucleotidase: XBW1_3154; 5'-nucleotidase / UDP-sugar diphosphatase: ushA.
* Deoxyuridine => dUMP. ATP + Deoxyuridine <=> ADP + dUMP (R02099, EC 2.7.1.21). Catalysed by thymidine kinase: tdk (XBW1_2224).
* dCMP => Deoxycytidine. dCMP + H2O <=> Deoxycytidine + Orthophosphate (R01664, EC 3.1.3.5, 3.1.3.89). Catalysed by 5'-nucleotidase: XBW1_0999; 5'/3'-nucleotidase: surE; 5'-deoxynucleotidase: XBW1_3154; 5'-nucleotidase / UDP-sugar diphosphatase: ushA.
* dCMP <=> dCDP. ATP + dCMP <=> ADP + dCDP (R01665, EC 2.7.4.25). Catalysed by CMP/dCMP kinase: cmk.
* Deoxycytidine => Deoxyuridine. Deoxycytidine + H2O <=> Deoxyuridine + Ammonia (R02485, EC 3.5.4.5). Catalysed by cytidine deaminase: cdd.
* dCTP => dUTP. dCTP + H2O <=> dUTP + Ammonia (R02325, EC 3.5.4.13). Catalysed by dCTP deaminase: dcd (XBW1_3390).
* dTMP => Thymidine. dTMP + H2O <=> Thymidine + Orthophosphate (R01569, EC 3.1.3.5, 3.1.3.89). Catalysed by 5'-nucleotidase: XBW1_0999; 5'/3'-nucleotidase: surE; 5'-deoxynucleotidase: XBW1_3154; 5'-nucleotidase / UDP-sugar diphosphatase: ushA.
* Thymidine => dTMP. ATP + Thymidine <=> ADP + dTMP (R01567, EC 2.7.1.21). Catalysed by thymidine kinase: tdk.
* dTMP => Thymine. dTMP + H2O <=> Thymine + 2-Deoxy-D-ribose 1-phosphate (R12956, EC 3.2.2.10). Catalysed by pyrimidine/purine-5'-nucleotide nucleosidase: ygdH.
* Thymidine <=> Thymine. Thymidine + Orthophosphate <=> Thymine + 2-Deoxy-D-ribose 1-phosphate (R01570, EC 2.4.2.4). Catalysed by thymidine phosphorylase: deoA (XBW1_1123).
* dTTP => dTMP. dTTP + H2O <=> dTMP + Diphosphate (R11323, EC 3.6.1.9, 3.6.1.-). Catalysed by nucleoside triphosphate diphosphatase: mazG (XBW1_3958); nucleoside triphosphate pyrophosphatase: XBW1_0539.
* Inosine <=> IMP. ATP + Inosine <=> ADP + IMP (R01131, EC 2.7.1.73). Catalysed by inosine kinase: gsk (XBW1_0904).
* Inosine => Hypoxanthine. Inosine + H2O <=> Hypoxanthine + D-Ribose (R01770, EC 3.2.2.2). Catalysed by inosine/uridine nucleosidase: IUNH.
* Adenosine <=> Adenine. Adenosine + Orthophosphate <=> Adenine + alpha-D-Ribose 1-phosphate (R01561, EC 2.4.2.1). Catalysed by purine-nucleoside phosphorylase: punA; purine-nucleoside phosphorylase: deoD; purine-nucleoside/S-methyl-5'-thioadenosine phosphorylase / adenosine deaminase: XBW1_3626.
* Xanthine => Xanthosine 5'-phosphate. Xanthosine 5'-phosphate + Diphosphate <=> Xanthine + 5-Phospho-alpha-D-ribose 1-diphosphate (R02142, EC 2.4.2.22, 2.4.2.8). Catalysed by hypoxanthine phosphoribosyltransferase: hpt; xanthine phosphoribosyltransferase: gpt.
* Xanthosine 5'-phosphate => Xanthosine. Xanthosine 5'-phosphate + H2O <=> Xanthosine + Orthophosphate (R02719, EC 3.1.3.5). Catalysed by 5'-nucleotidase: XBW1_0999; 5'/3'-nucleotidase: surE; 5'-nucleotidase / UDP-sugar diphosphatase: ushA.
* Xanthosine <=> Xanthine. Xanthosine + Orthophosphate <=> Xanthine + alpha-D-Ribose 1-phosphate (R02297, EC 2.4.2.1). Catalysed by purine-nucleoside phosphorylase: punA; purine-nucleoside phosphorylase: deoD.
* ATP => AMP. ATP + H2O <=> AMP + Diphosphate (R00087, EC 3.6.1.9). Catalysed by nucleoside triphosphate diphosphatase: mazG.
* GTP => GMP. GTP + H2O <=> GMP + Diphosphate (R00426, EC 3.6.1.9). Catalysed by nucleoside triphosphate diphosphatase: mazG.
* UTP => UMP. UTP + H2O <=> UMP + Diphosphate (R00662, EC 3.6.1.9, 3.6.1.-). Catalysed by nucleoside triphosphate diphosphatase: mazG; nucleoside triphosphate pyrophosphatase: XBW1_0539.
* CTP => CMP. CTP + H2O <=> CMP + Diphosphate (R00515, EC 3.6.1.9, 3.6.1.-). Catalysed by nucleoside triphosphate diphosphatase: mazG; nucleoside triphosphate pyrophosphatase: XBW1_0539.
* Guanosine <=> GMP. ATP + Guanosine <=> ADP + GMP (R01228, EC 2.7.1.73). Catalysed by inosine kinase: gsk.
* XTP => Xanthosine 5'-phosphate. XTP + H2O <=> Xanthosine 5'-phosphate + Diphosphate (R02720, EC 3.6.1.66). Catalysed by XTP/dITP diphosphohydrolase: XBW1_3698.
* dIDP <=> dITP. ATP + dIDP <=> ADP + dITP (R03530, EC 2.7.4.6). Catalysed by nucleoside-diphosphate kinase: ndk.
* dITP => 2'-Deoxyinosine 5'-phosphate. dITP + H2O <=> 2'-Deoxyinosine 5'-phosphate + Diphosphate (R03531, EC 3.6.1.66). Catalysed by XTP/dITP diphosphohydrolase: XBW1_3698.
* 2'-Deoxyinosine 5'-phosphate => Deoxyinosine. 2'-Deoxyinosine 5'-phosphate + H2O <=> Deoxyinosine + Orthophosphate (R12958, EC 3.1.3.5, 3.1.3.89). Catalysed by 5'-nucleotidase: XBW1_0999; 5'/3'-nucleotidase: surE; 5'-deoxynucleotidase: XBW1_3154; 5'-nucleotidase / UDP-sugar diphosphatase: ushA.
* Deoxyinosine <=> Hypoxanthine. Deoxyinosine + Orthophosphate <=> Hypoxanthine + 2-Deoxy-D-ribose 1-phosphate (R02748, EC 2.4.2.1). Catalysed by purine-nucleoside phosphorylase: punA; purine-nucleoside phosphorylase: deoD.
* XTP => XDP. XTP + H2O <=> XDP + Orthophosphate (R12589, EC 3.6.1.73). Catalysed by inosine/xanthosine triphosphatase: XBW1_1104.
* ITP => IDP. ITP + H2O <=> IDP + Orthophosphate (R00719, EC 3.6.1.73). Catalysed by inosine/xanthosine triphosphatase: XBW1_1104.
* IDP <=> ITP. ATP + IDP <=> ADP + ITP (R00722, EC 2.7.4.6). Catalysed by nucleoside-diphosphate kinase: ndk.
* dAMP <=> dADP. ATP + dAMP <=> ADP + dADP (R01547, EC 2.7.4.3). Catalysed by adenylate kinase: adk.
* dAMP => Deoxyadenosine. dAMP + H2O <=> Deoxyadenosine + Orthophosphate (R02088, EC 3.1.3.5, 3.1.3.89). Catalysed by 5'-nucleotidase: XBW1_0999; 5'/3'-nucleotidase: surE; 5'-deoxynucleotidase: XBW1_3154; 5'-nucleotidase / UDP-sugar diphosphatase: ushA.
* Deoxyadenosine => Deoxyinosine. Deoxyadenosine + H2O <=> Deoxyinosine + Ammonia (R02556, EC 3.5.4.4). Catalysed by adenosine deaminase: add.
* Deoxyadenosine <=> Adenine. Deoxyadenosine + Orthophosphate <=> Adenine + 2-Deoxy-D-ribose 1-phosphate (R02557, EC 2.4.2.1). Catalysed by purine-nucleoside phosphorylase: punA; purine-nucleoside phosphorylase: deoD.

## Modules complete in this genome
* Adenine ribonucleotide biosynthesis, IMP => ADP,ATP (M00049)
* Guanine ribonucleotide biosynthesis, IMP => GDP,GTP (M00050)
* Pyrimidine ribonucleotide biosynthesis, UMP => UDP/UTP,CDP/CTP (M00052)
* Deoxyribonucleotide biosynthesis, ADP/GDP/CDP/UDP => dATP/dGTP/dCTP/dUTP (M00053)
* Pyrimidine deoxyribonucleotide biosynthesis, UDP => dTTP (M00938)
